Generic genome-scale metabolic model of Homo sapiens (QuantitativeBiology/ai-hackathon-humangem): Beta oxidation of unsaturated fatty acids (n-9) (mitochondrial)
Organism: Homo sapiens
21 reactions and 12 genes.

1. medium-chain acyl-CoA dehydrogenase ((13Z)-docosenoyl-CoA) (MAR03218), EC 1.3.8.7, 1.3.8.8, 1.3.8.9, 1.3.99.-
   (13Z)-docosenoyl-CoA + FAD => FADH2 + trans,cis-2,13-docosadienoyl-CoA  (mitochondria)
   Genes: ACADVL or ACADL or ACADM or ACAD9

2. hydroxyacyl-CoA dehydrogenase trifunctional multienzyme complex (MAR03219), EC 4.2.1.17
   H2O + trans,cis-2,13-docosadienoyl-CoA => 3(S)-hydroxy-13-cis-docosenoyl-CoA  (mitochondria)
   Genes: HADHA

3. 3-hydroxyacyl-CoA dehydrogenase (3(S)-hydroxy-13-cis-docosenoyl-CoA) (MAR03220), EC 1.1.1.35, 1.1.1.211
   3(S)-hydroxy-13-cis-docosenoyl-CoA + NAD+ => 3-oxo-13cis-docosenoyl-CoA + H+ + NADH  (mitochondria)
   Genes: HSD17B10 and HADHA and HADH

4. acetyl-CoA C-acyltransferase (3-oxo-13cis-docosenoyl-CoA) (MAR03221), EC 2.3.1.16, 1.1.1.211
   3-oxo-13cis-docosenoyl-CoA + CoA => (11Z)-eicosenoyl-CoA + acetyl-CoA  (mitochondria)
   Genes: HADHA and HADHB and ACAA2

5. medium-chain acyl-CoA dehydrogenase ((11Z)-eicosenoyl-CoA) (MAR03222), EC 1.3.8.7, 1.3.8.8, 1.3.8.9, 1.3.99.-
   (11Z)-eicosenoyl-CoA + FAD => FADH2 + trans,cis-2,11-eicosadienoyl-CoA  (mitochondria)
   Genes: ACADVL or ACADL or ACADM or ACAD9

6. hydroxyacyl-CoA dehydrogenase trifunctional multienzyme complex (MAR03223), EC 4.2.1.17
   H2O + trans,cis-2,11-eicosadienoyl-CoA => 3(S)-hydroxy-11-cis-eicosenoyl-CoA  (mitochondria)
   Genes: HADHA

7. 3-hydroxyacyl-CoA dehydrogenase (3(S)-hydroxy-11-cis-eicosenoyl-CoA) (MAR03224), EC 1.1.1.35, 1.1.1.211
   3(S)-hydroxy-11-cis-eicosenoyl-CoA + NAD+ => 3-oxo-11-cis-eicosenoyl-CoA + H+ + NADH  (mitochondria)
   Genes: HSD17B10 and HADHA and HADH

8. acetyl-CoA C-acyltransferase (3-oxo-11-cis-eicosenoyl-CoA) (MAR03225), EC 2.3.1.16, 1.1.1.211
   3-oxo-11-cis-eicosenoyl-CoA + CoA => acetyl-CoA + oleoyl-CoA  (mitochondria)
   Genes: HADHA and HADHB and ACAA2

9. medium-chain acyl-CoA dehydrogenase (oleoyl-CoA) (MAR03226), EC 1.3.8.7, 1.3.8.8, 1.3.8.9, 1.3.99.-
   FAD + oleoyl-CoA => FADH2 + trans,cis-octadeca-2,9-dienoyl-CoA  (mitochondria)
   Genes: ACADVL or ACADL or ACADM or ACAD9

10. hydroxyacyl-CoA dehydrogenase trifunctional multienzyme complex (MAR03227), EC 4.2.1.17
   H2O + trans,cis-octadeca-2,9-dienoyl-CoA => (S)-3-hydroxyoleyleoyl-CoA  (mitochondria)
   Genes: HADHA

11. 3-hydroxyacyl-CoA dehydrogenase ((S)-3-hydroxyoleyleoyl-CoA) (MAR03228), EC 1.1.1.35, 1.1.1.211
   (S)-3-hydroxyoleyleoyl-CoA + NAD+ => 3-oxooleoyl-CoA + H+ + NADH  (mitochondria)
   Genes: HSD17B10 and HADHA and HADH

12. acetyl-CoA C-acyltransferase (3-oxooleoyl-CoA) (MAR03229), EC 2.3.1.16, 1.1.1.211
   3-oxooleoyl-CoA + CoA => 7-hexadecenoyl-CoA + acetyl-CoA  (mitochondria)
   Genes: HADHA and HADHB and ACAA2

13. medium-chain acyl-CoA dehydrogenase (7-hexadecenoyl-CoA) (MAR03230), EC 1.3.8.7, 1.3.8.8, 1.3.8.9, 1.3.99.-
   7-hexadecenoyl-CoA + FAD => FADH2 + trans,cis-hexadeca-2,7-dienoyl-CoA  (mitochondria)
   Genes: ACADVL or ACADL or ACADM or ACAD9
   Evidence: PMID 1047780, 8973539, 11135616

14. hydroxyacyl-CoA dehydrogenase trifunctional multienzyme complex (MAR03231), EC 4.2.1.17
   H2O + trans,cis-hexadeca-2,7-dienoyl-CoA => (S)-3-hydroxy-7-hexadecenoyl-CoA  (mitochondria)
   Genes: HADHA
   Evidence: PMID 9920399, 10407780, 9568246, 7923814

15. 3-hydroxyacyl-CoA dehydrogenase ((S)-3-hydroxy-7-hexadecenoyl-CoA) (MAR03232), EC 1.1.1.35, 1.1.1.211
   (S)-3-hydroxy-7-hexadecenoyl-CoA + NAD+ => 3-oxo-7-hexadecenoyl-CoA + H+ + NADH  (mitochondria)
   Genes: HSD17B10 and HADHA and HADH
   Evidence: PMID 7923814, 8319713, 11427448, 9920399

16. acetyl-CoA C-acyltransferase (3-oxo-7-hexadecenoyl-CoA) (MAR03233), EC 2.3.1.16, 1.1.1.211
   3-oxo-7-hexadecenoyl-CoA + CoA => 5-tetradecenoyl-CoA + acetyl-CoA  (mitochondria)
   Genes: HADHA and HADHB and ACAA2
   Evidence: PMID 7923814, 9920399, 9568246

17. medium-chain acyl-CoA dehydrogenase (5-tetradecenoyl-CoA) (MAR03234), EC 1.3.8.7, 1.3.8.8, 1.3.8.9, 1.3.99.-
   5-tetradecenoyl-CoA + FAD => FADH2 + trans,cis-myristo-2,5-dienoyl-CoA  (mitochondria)
   Genes: ACADVL or ACADL or ACADM or ACAD9
   Evidence: PMID 1047780, 8973539, 11135616

18. hydroxyacyl-CoA dehydrogenase trifunctional multienzyme complex (MAR03235), EC 4.2.1.17
   H2O + trans,cis-myristo-2,5-dienoyl-CoA => cis-(3S)-hydroxytetradec-5-enoyl-CoA  (mitochondria)
   Genes: HADHA
   Evidence: PMID 9568246, 7923814, 9920399, 10407780

19. 3-hydroxyacyl-CoA dehydrogenase (cis-(3S)-hydroxytetradec-5-enoyl-CoA) (MAR03236), EC 1.1.1.35, 1.1.1.211
   cis-(3S)-hydroxytetradec-5-enoyl-CoA + NAD+ => 3-oxomyrist-5-enoyl-CoA + H+ + NADH  (mitochondria)
   Genes: HSD17B10 and HADHA and HADH
   Evidence: PMID 8319713, 11427448, 9920399, 7923814

20. acetyl-CoA C-acyltransferase (3-oxomyrist-5-enoyl-CoA) (MAR03237), EC 2.3.1.16, 1.1.1.211
   3-oxomyrist-5-enoyl-CoA + CoA => (3Z)-dodecenoyl-CoA + acetyl-CoA  (mitochondria)
   Genes: HADHA and HADHB and ACAA2
   Evidence: PMID 9920399, 9568246, 7923814

21. 3-cis-Dodecenoyl-CoA delta3-cis-delta2-trans-isomerase (MAR03239), EC 5.3.3.8, 5.3.3.-
   (2E)-dodecenoyl-CoA <=> (3Z)-dodecenoyl-CoA  (mitochondria)
   Genes: ECH1 or ECI1 or ECI2
   Evidence: PMID 8486162

Genes: ACADVL, ACADL, ACADM, ACAD9, HADHA, HSD17B10, HADH, HADHB, ACAA2, ECH1, ECI1, ECI2